Pathway: Biosynthesis of nucleotide sugars - Enterobacter hormaechei NCTC 9394
KEGG pathway eclo01250
Organism: Enterobacter hormaechei NCTC 9394 (Prokaryotes > Bacteria > Enterobacteria > Enterobacter)
Genes are placed on KEGG's reference pathway by orthology. The organism may not use every step.
Class: Pathway map

[UDP-MurNAc biosynthesis, Fru-6P => UDP-MurNAc (module M00995, complete in this genome)]
1) D-Fructose 6-phosphate => D-Glucosamine 6-phosphate. L-Glutamine + D-Fructose 6-phosphate <=> L-Glutamate + D-Glucosamine 6-phosphate (R00768, EC 2.6.1.16). Catalysed by glutamine---fructose-6-phosphate transaminase (isomerizing): ENC_04150.
2) D-Glucosamine 6-phosphate => alpha-D-Glucosamine 1-phosphate. alpha-D-Glucosamine 1-phosphate <=> D-Glucosamine 6-phosphate (R02060, EC 5.4.2.10). Catalysed by phosphoglucosamine mutase: ENC_34110.
3) alpha-D-Glucosamine 1-phosphate => N-Acetyl-alpha-D-glucosamine 1-phosphate. Acetyl-CoA + alpha-D-Glucosamine 1-phosphate <=> CoA + N-Acetyl-alpha-D-glucosamine 1-phosphate (R05332, EC 2.3.1.157). Catalysed by bifunctional UDP-N-acetylglucosamine pyrophosphorylase / glucosamine-1-phosphate N-acetyltransferase: ENC_04160.
4) N-Acetyl-alpha-D-glucosamine 1-phosphate => UDP-N-acetyl-alpha-D-glucosamine. UTP + N-Acetyl-alpha-D-glucosamine 1-phosphate <=> Diphosphate + UDP-N-acetyl-alpha-D-glucosamine (R00416, EC 2.7.7.23). Catalysed by bifunctional UDP-N-acetylglucosamine pyrophosphorylase / glucosamine-1-phosphate N-acetyltransferase: ENC_04160.
5) UDP-N-acetyl-alpha-D-glucosamine => UDP-N-acetyl-3-(1-carboxyvinyl)-D-glucosamine. Phosphoenolpyruvate + UDP-N-acetyl-alpha-D-glucosamine <=> UDP-N-acetyl-3-(1-carboxyvinyl)-D-glucosamine + Orthophosphate (R00660, EC 2.5.1.7). Catalysed by UDP-N-acetylglucosamine 1-carboxyvinyltransferase: ENC_34260.
6) UDP-N-acetyl-3-(1-carboxyvinyl)-D-glucosamine => UDP-N-acetylmuramate. UDP-N-acetylmuramate + NAD+ <=> UDP-N-acetyl-3-(1-carboxyvinyl)-D-glucosamine + NADH + H+ (R03191, EC 1.3.1.98). Catalysed by UDP-N-acetylmuramate dehydrogenase: ENC_27380. Alternatively: UDP-N-acetylmuramate + NADP+ <=> UDP-N-acetyl-3-(1-carboxyvinyl)-D-glucosamine + NADPH + H+ (R03192, EC 1.3.1.98). Catalysed by UDP-N-acetylmuramate dehydrogenase: ENC_27380.

[UDP-Glc biosynthesis, Glc => UDP-Glc (module M00549, complete in this genome)]
1) alpha-D-Glucose => alpha-D-Glucose 6-phosphate. ATP + alpha-D-Glucose <=> ADP + alpha-D-Glucose 6-phosphate (R01786, EC 2.7.1.2). Catalysed by glucokinase: ENC_38610.
2) alpha-D-Glucose 6-phosphate => D-Glucose 1-phosphate. D-Glucose 1-phosphate <=> alpha-D-Glucose 6-phosphate (R00959, EC 5.4.2.2). Catalysed by phosphoglucomutase: ENC_20380.
3) D-Glucose 1-phosphate => UDP-glucose. UTP + D-Glucose 1-phosphate <=> Diphosphate + UDP-glucose (R00289, EC 2.7.7.9). Catalysed by UTP--glucose-1-phosphate uridylyltransferase: ENC_07940, ENC_41240.

[GDP-Man biosynthesis, Fru-6P => GDP-Man (module M01000, complete in this genome)]
1) D-Fructose 6-phosphate <=> D-Mannose 6-phosphate. D-Mannose 6-phosphate <=> D-Fructose 6-phosphate (R00772, EC 5.3.1.8). Catalysed by mannose-6-phosphate isomerase: ENC_12850.
2) D-Mannose 6-phosphate <=> D-Mannose 1-phosphate (R01818, EC 5.4.2.8). Catalysed by phosphomannomutase: ENC_41370.
3) D-Mannose 1-phosphate => GDP-mannose. GTP + D-Mannose 1-phosphate <=> Diphosphate + GDP-mannose (R00885, EC 2.7.7.13). Catalysed by mannose-1-phosphate guanylyltransferase: ENC_41360.

[UDP-ManNAcA biosynthesis, UDP-GlcNAc => UDP-ManNAcA (module M01014, complete in this genome)]
1) UDP-N-acetyl-alpha-D-glucosamine <=> UDP-N-acetyl-D-mannosamine (R00420, EC 5.1.3.14). Catalysed by UDP-N-acetylglucosamine 2-epimerase (non-hydrolysing): ENC_02160.
2) UDP-N-acetyl-D-mannosamine => UDP-N-acetyl-D-mannosaminouronate. UDP-N-acetyl-D-mannosamine + 2 NAD+ + H2O <=> UDP-N-acetyl-D-mannosaminouronate + 2 NADH + 2 H+ (R03317, EC 1.1.1.336). Catalysed by UDP-N-acetyl-D-mannosaminuronic acid dehydrogenase: ENC_02150.

[ADP-LDmanHep biosynthesis, sedoheptulose-7P => ADP-LDmanHep (module M00064, partly present)]
1) Sedoheptulose 7-phosphate <=> D-glycero-beta-D-manno-Heptose 7-phosphate (R05645, EC 5.3.1.28). Catalysed by D-sedoheptulose 7-phosphate isomerase: ENC_24690.
2) D-glycero-beta-D-manno-Heptose 7-phosphate => D-glycero-beta-D-manno-Heptose 1,7-bisphosphate. ATP + D-glycero-beta-D-manno-Heptose 7-phosphate <=> ADP + D-glycero-beta-D-manno-Heptose 1,7-bisphosphate (R05646, EC 2.7.1.167). Catalysed by D-beta-D-heptose 7-phosphate kinase / D-beta-D-heptose 1-phosphate adenosyltransferase: ENC_32900.
3) D-glycero-beta-D-manno-Heptose 1,7-bisphosphate => D-glycero-beta-D-manno-Heptose 1-phosphate. Reaction R05647. No gene is listed for this step.
4) D-glycero-beta-D-manno-Heptose 1-phosphate => ADP-D-glycero-beta-D-manno-heptose. ATP + D-glycero-beta-D-manno-Heptose 1-phosphate <=> Diphosphate + ADP-D-glycero-beta-D-manno-heptose (R05644, EC 2.7.7.70). Catalysed by D-beta-D-heptose 7-phosphate kinase / D-beta-D-heptose 1-phosphate adenosyltransferase: ENC_32900.
5) ADP-D-glycero-beta-D-manno-heptose <=> ADP-L-glycero-beta-D-manno-heptose (R05176, EC 5.1.3.20). Catalysed by ADP-L-glycero-D-manno-heptose 6-epimerase: ENC_02380.

[CMP-KDO biosynthesis, ribulose-5P => CMP-KDO (module M00063, partly present)]
1) D-Ribulose 5-phosphate => D-Arabinose 5-phosphate. D-Arabinose 5-phosphate <=> D-Ribulose 5-phosphate (R01530, EC 5.3.1.13). Catalysed by arabinose-5-phosphate isomerase: ENC_34340.
2) D-Arabinose 5-phosphate => 3-Deoxy-D-manno-octulosonate 8-phosphate. Reaction R03254. No gene is listed for this step.
3) 3-Deoxy-D-manno-octulosonate 8-phosphate => 3-Deoxy-D-manno-octulosonate. 3-Deoxy-D-manno-octulosonate 8-phosphate + H2O <=> 3-Deoxy-D-manno-octulosonate + Orthophosphate (R03350, EC 3.1.3.45). Catalysed by 3-deoxy-D-manno-octulosonate 8-phosphate phosphatase (KDO 8-P phosphatase): ENC_34350.
4) 3-Deoxy-D-manno-octulosonate => CMP-3-deoxy-D-manno-octulosonate. CTP + 3-Deoxy-D-manno-octulosonate <=> Diphosphate + CMP-3-deoxy-D-manno-octulosonate (R03351, EC 2.7.7.38). Catalysed by 3-deoxy-manno-octulosonate cytidylyltransferase (CMP-KDO synthetase): ENC_17650.

[Und-P-alpha-L-Ara4N biosynthesis, UDP-Glc => UDP-L-Ara4FN => Und-P-alpha-L-Ara4N (module M00761, partly present)]
1) UDP-glucose => UDP-glucuronate. Reaction R00286. No gene is listed for this step.
2) UDP-glucuronate => UDP-L-Ara4O. UDP-glucuronate + NAD+ <=> UDP-L-Ara4O + CO2 + NADH + H+ (R07658, EC 1.1.1.305). Catalysed by UDP-4-amino-4-deoxy-L-arabinose formyltransferase / UDP-glucuronic acid dehydrogenase (UDP-4-keto-hexauronic acid decarboxylating): ENC_26920.
3) UDP-L-Ara4O => UDP-L-Ara4N. UDP-L-Ara4O + L-Glutamate <=> UDP-L-Ara4N + 2-Oxoglutarate (R07659, EC 2.6.1.87). Catalysed by UDP-4-amino-4-deoxy-L-arabinose-oxoglutarate aminotransferase: ENC_26940.
4) UDP-L-Ara4N => UDP-L-Ara4FN. 10-Formyltetrahydrofolate + UDP-L-Ara4N <=> Tetrahydrofolate + UDP-L-Ara4FN (R07660, EC 2.1.2.13). Catalysed by UDP-4-amino-4-deoxy-L-arabinose formyltransferase / UDP-glucuronic acid dehydrogenase (UDP-4-keto-hexauronic acid decarboxylating): ENC_26920.
5) UDP-L-Ara4FN => Undecaprenyl phosphate alpha-L-Ara4FN. Reaction R07661. No gene is listed for this step.
6) Undecaprenyl phosphate alpha-L-Ara4FN => Undecaprenyl phosphate alpha-L-Ara4N. Undecaprenyl phosphate alpha-L-Ara4FN + H2O <=> Undecaprenyl phosphate alpha-L-Ara4N + Formate (R07662, EC 3.5.1.-). Catalysed by undecaprenyl phosphate-alpha-L-ara4FN deformylase: ENC_26910.

[dTDP-D-Fuc4NAc biosynthesis, Glc-1P => dTDP-D-Fuc4NAc (module M01025, partly present)]
1) D-Glucose 1-phosphate => dTDP-glucose. dTTP + D-Glucose 1-phosphate <=> Diphosphate + dTDP-glucose (R02328, EC 2.7.7.24). Catalysed by glucose-1-phosphate thymidylyltransferase: ENC_41270.
2) dTDP-glucose => dTDP-4-oxo-6-deoxy-D-glucose. Reaction R06513. No gene is listed for this step.
3) dTDP-4-oxo-6-deoxy-D-glucose => dTDP-4-amino-4,6-dideoxy-D-galactose. dTDP-4-amino-4,6-dideoxy-D-galactose + 2-Oxoglutarate <=> dTDP-4-oxo-6-deoxy-D-glucose + L-Glutamate (R04438, EC 2.6.1.59). Catalysed by dTDP-4-amino-4,6-dideoxygalactose transaminase: ENC_02130.
4) dTDP-4-amino-4,6-dideoxy-D-galactose => dTDP-4-acetamido-4,6-dideoxy-alpha-D-galactose. Reaction R10142. No gene is listed for this step.

[Further reactions]
dTDP-4-dehydro-beta-L-rhamnose => dTDP-L-rhamnose. dTDP-L-rhamnose + NADP+ <=> dTDP-4-dehydro-beta-L-rhamnose + NADPH + H+ (R02777, EC 1.1.1.133). Catalysed by dTDP-4-dehydrorhamnose reductase: ENC_41260.
Sedoheptulose 7-phosphate <=> D-glycero-alpha-D-manno-Heptose 7-phosphate (R09769, EC 5.3.1.28). Catalysed by D-sedoheptulose 7-phosphate isomerase: ENC_24690.
1,6-Anhydro-N-acetyl-beta-muramate => N-Acetylmuramic acid 6-phosphate. ATP + 1,6-Anhydro-N-acetyl-beta-muramate + H2O <=> ADP + N-Acetylmuramic acid 6-phosphate (R12755, EC 2.7.1.170). Catalysed by anhydro-N-acetylmuramic acid kinase: ENC_13110.
N-Acetyl-D-glucosamine => N-Acetyl-D-glucosamine 6-phosphate. ATP + N-Acetyl-D-glucosamine <=> ADP + N-Acetyl-D-glucosamine 6-phosphate (R01201, EC 2.7.1.59). Catalysed by N-acetylglucosamine kinase: ENC_15180.
alpha-D-Galactose => alpha-D-Galactose 1-phosphate. ATP + alpha-D-Galactose <=> ADP + alpha-D-Galactose 1-phosphate (R01092, EC 2.7.1.6). Catalysed by galactokinase: ENC_19850.
GDP-4-dehydro-6-deoxy-D-mannose => GDP-L-fucose. GDP-L-fucose + NADP+ <=> GDP-4-dehydro-6-deoxy-D-mannose + NADPH + H+ (R05692, EC 1.1.1.271). Catalysed by GDP-L-fucose synthase: ENC_41140.
UDP-glucuronate <=> UDP-D-galacturonate (R01385, EC 5.1.3.6). Catalysed by UDP-glucuronate 4-epimerase: ENC_41400.
D-Glucose 1-phosphate => ADP-glucose. ATP + D-Glucose 1-phosphate <=> Diphosphate + ADP-glucose (R00948, EC 2.7.7.27). Catalysed by glucose-1-phosphate adenylyltransferase: ENC_26240.
alpha-D-Glucose 6-phosphate <=> D-Fructose 6-phosphate (R13199, EC 5.3.1.9). Catalysed by glucose-6-phosphate isomerase: ENC_04560.

[Modules complete in this genome]
UDP-Glc biosynthesis, Glc => UDP-Glc (M00549)
UDP-GlcNAc biosynthesis, prokaryotes, Fru-6P => UDP-GlcNAc (M00909)
UDP-MurNAc biosynthesis, Fru-6P => UDP-MurNAc (M00995)
UDP-ManNAcA biosynthesis, UDP-GlcNAc => UDP-ManNAcA (M01014)
GDP-Man biosynthesis, Fru-6P => GDP-Man (M01000)
